filtered-Reactions.tbl (DriesClose/Validation-PaRMMoSaHN): octanoyl-[acyl-carrier protein] biosynthesis (mitochondria, yeast)
Organism: an organism or community that the file does not name
36 reactions and 6 genes.

1. (3R)-3-Hydroxybutanoyl-[acyl-carrier-protein] hydro-lyase (rxn05329_c0), EC 4.2.1.59, 4.2.1.58, 4.2.1.60, 4.2.1.61
   (R)-3-Hydroxybutanoyl-[acyl-carrier protein] -> H2O + But-2-enoyl-[acyl-carrier protein]  (cytosol)
   Genes: MAHDIM_03190 or MAHDIM_04635

2. 3-hydroxyacyl-[acyl-carrier-protein] dehydratase (n-C4:0) (rxn07981_c0), EC 4.2.1.59, 4.2.1.58, 4.2.1.60, 4.2.1.61
   (R)-3-Hydroxyacyl-[acyl-carrier protein] <-> H2O + But-2-enoyl-[acyl-carrier protein]  (cytosol)
   Genes: MAHDIM_03190 or MAHDIM_04635

3. (3R)-3-Hydroxybutanoyl-[acyl-carrier-protein] hydro-lyase (rxn05330_c0), EC 4.2.1.59, 4.2.1.58, 4.2.1.60, 4.2.1.61
   D-3-Hydroxyhexanoyl-[acp] <-> H2O + (2E)-Hexenoyl-[acp]  (cytosol)
   Genes: MAHDIM_03190 or MAHDIM_04390 or MAHDIM_04635

4. Hexanoyl-[acyl-carrier protein]:oxoacyl- and enoyl-reducing and thioester-hydrolysing) (rxn05357_c0), EC 1.3.1.10, 1.3.1.104, 1.3.1.39
   H+ + NADPH + (2E)-Hexenoyl-[acp] -> NADP + Hexanoyl-ACP  (cytosol)
   Genes: MAHDIM_03195 or MAHDIM_04390

5. hexanoyl-[acyl-carrier protein]:malonyl-[acyl-carrier-protein] C-acyltransferase (decarboxylating) (rxn05350_c0), EC 2.3.1.180
   H+ + Hexanoyl-ACP + Malonyl-acyl-carrierprotein- -> CO2 + 3-oxooctanoyl-acp + ACP  (cytosol)
   Genes: MAHDIM_04390 or MAHDIM_04605 or MAHDIM_04625

6. (3R)-3-Hydroxypalmitoyl-[acyl-carrier-protein] hydro-lyase (rxn05332_c0), EC 4.2.1.59, 4.2.1.58, 4.2.1.60, 4.2.1.61
   R-3-hydroxypalmitoyl-acyl-carrierprotein- <-> H2O + (2E)-Hexadecenoyl-[acp]  (cytosol)
   Genes: MAHDIM_03190 or MAHDIM_04390 or MAHDIM_04635

7. trans hexadecenoyl-[acp] reductase (NADPH, B-specific) (rxn08393_c0), EC 1.3.1.10, 1.3.1.104, 1.3.1.39
   H+ + NADPH + (2E)-Hexadecenoyl-[acp] <-> NADP + Palmitoyl-ACP  (cytosol)
   Genes: MAHDIM_03195

8. 3-oxoacyl-[acyl-carrier-protein] synthase (n-C18:0) (rxn08001_c0), EC 2.3.1.179, 2.3.1.41
   H+ + Malonyl-acyl-carrierprotein- + Palmitoyl-ACP -> CO2 + ACP + 3-Oxooctadecanoyl-[acyl-carrier protein]  (cytosol)
   Genes: MAHDIM_04625

9. (3R)-3-Hydroxybutanoyl-[acyl-carrier-protein] hydro-lyase (rxn05333_c0), EC 4.2.1.59, 4.2.1.58, 4.2.1.60, 4.2.1.61
   (R)-3-Hydroxydecanoyl-[acyl-carrier protein] <-> H2O + (2E)-Decenoyl-[acp]  (cytosol)
   Genes: MAHDIM_03190 or MAHDIM_04390 or MAHDIM_04635

10. (3R)-3-Hydroxybutanoyl-[acyl-carrier-protein] hydro-lyase (rxn05334_c0), EC 4.2.1.59, 4.2.1.58, 4.2.1.60, 4.2.1.61
   (R)-3-Hydroxyoctanoyl-[acyl-carrier protein] -> H2O + (2E)-Octenoyl-[acp]  (cytosol)
   Genes: MAHDIM_03190 or MAHDIM_04390 or MAHDIM_04635

11. Octanoyl-[acyl-carrier protein]:malonyl-CoA C-acyltransferase(decarboxylating, oxoacyl- and enoyl-reducing and thioester-hydrolysing) (rxn05352_c0), EC 1.3.1.10, 1.3.1.104, 1.3.1.39
   H+ + NADPH + (2E)-Octenoyl-[acp] -> NADP + Octanoyl-ACP  (cytosol)
   Genes: MAHDIM_03195 or MAHDIM_04390

12. Octanoyl-[acyl-carrier protein]:malonyl-[acyl-carrier-protein] C-acyltransferase (decarboxylating) (rxn05343_c0), EC 2.3.1.180
   H+ + Octanoyl-ACP + Malonyl-acyl-carrierprotein- -> CO2 + 3-oxodecanoyl-acp + ACP  (cytosol)
   Genes: MAHDIM_04390 or MAHDIM_04605 or MAHDIM_04625

13. (3R)-3-Hydroxypalmitoyl-[acyl-carrier-protein] hydro-lyase (rxn05335_c0), EC 4.2.1.59, 4.2.1.58, 4.2.1.60, 4.2.1.61
   HMA <-> H2O + (2E)-Tetradecenoyl-[acp]  (cytosol)
   Genes: MAHDIM_03190 or MAHDIM_04390 or MAHDIM_04635

14. Tetradecanoyl-[acyl-carrier protein]:malonyl-[acyl-carrier-protein] C-acyltransferase (decarboxylating) (rxn05344_c0), EC 2.3.1.180
   H+ + Myristoyl-ACP + Malonyl-acyl-carrierprotein- -> CO2 + 3-oxohexadecanoyl-acp + ACP  (cytosol)
   Genes: MAHDIM_04390 or MAHDIM_04605 or MAHDIM_04625

15. butyryl-[acyl-carrier protein]:malonyl-[acyl-carrier-protein] C-acyltransferase (decarboxylating) (rxn05346_c0), EC 2.3.1.180
   H+ + Butyryl-ACP + Malonyl-acyl-carrierprotein- -> CO2 + 3-Oxohexanoyl-[acp] + ACP  (cytosol)
   Genes: MAHDIM_04390 or MAHDIM_04605 or MAHDIM_04625

16. Decanoyl-[acyl-carrier protein]:malonyl-[acyl-carrier-protein] C-acyltransferase (decarboxylating) (rxn05348_c0), EC 2.3.1.180
   H+ + Decanoyl-ACP + Malonyl-acyl-carrierprotein- -> CO2 + 3-oxododecanoyl-acp + ACP  (cytosol)
   Genes: MAHDIM_04390 or MAHDIM_04605 or MAHDIM_04625

17. Dodecanoyl-[acyl-carrier protein]: malonyl-CoA C-acyltransferase(decarboxylating, oxoacyl- and enoyl-reducing and thioester-hydrolysing) (rxn05355_c0), EC 1.3.1.10, 1.3.1.104, 1.3.1.39
   H+ + NADPH + (2E)-Dodecenoyl-[acp] -> NADP + Dodecanoyl-ACP  (cytosol)
   Genes: MAHDIM_03195 or MAHDIM_04390

18. dodecanoyl-[acyl-carrier-protein]:malonyl-[acyl-carrier-protein] C-acyltransferase (decarboxylating) (rxn05345_c0), EC 2.3.1.180
   H+ + Dodecanoyl-ACP + Malonyl-acyl-carrierprotein- -> CO2 + 3-oxotetradecanoyl-acp + ACP  (cytosol)
   Genes: MAHDIM_04390 or MAHDIM_04605 or MAHDIM_04625

19. Acyl-[acyl-carrier protein]:NADP+ oxidoreductase (A-specific) (rxn05995_c0), EC 1.3.1.10, 1.3.1.104, 1.3.1.39
   H+ + NADPH + trans-2,3-Dehydroacyl-[acyl-carrier protein] -> NADP + Acyl-[acyl-carrier protein]  (cytosol)
   Genes: MAHDIM_03195

20. (3R)-3-Hydroxypalmitoyl-[acyl-carrier protein] hydro-lyase (rxn06698_c0), EC 4.2.1.59, 4.2.1.58, 4.2.1.60, 4.2.1.61
   R-3-hydroxypalmitoyl-acyl-carrierprotein- <-> H2O + 2-Hexadecenoyl-[acyl-carrier protein]  (cytosol)
   Genes: MAHDIM_03190 or MAHDIM_04635

21. 3-hydroxyacyl-[acyl-carrier-protein] dehydratase (n-C12:1) (rxn07976_c0), EC 4.2.1.59, 4.2.1.58, 4.2.1.60, 4.2.1.61
   (R)-3-hydroxy-cis-dodec-5-enoyl-[acyl-carrier protein] -> H2O + trans-3-cis-5-dodecenoyl-[acyl-carrier protein]  (cytosol)
   Genes: MAHDIM_03190 or MAHDIM_04635

22. 3-hydroxyacyl-[acyl-carrier-protein] dehydratase (n-C14:1) (rxn07977_c0), EC 4.2.1.59, 4.2.1.58, 4.2.1.60, 4.2.1.61
   (R)-3-hydroxy-cis-myristol-7-eoyl-[acyl-carrier protein] -> H2O + trans-3-cis-7-myristoleoyl-[acyl-carrier protein]  (cytosol)
   Genes: MAHDIM_03190 or MAHDIM_04635

23. 3-hydroxyacyl-[acyl-carrier-protein] dehydratase (n-C16:1) (rxn07978_c0), EC 4.2.1.59, 4.2.1.58, 4.2.1.60, 4.2.1.61
   (R)-3-hydroxy-cis-palm-9-eoyl-[acyl-carrier protein] -> H2O + trans-3-cis-9-palmitoleoyl-[acyl-carrier protein]  (cytosol)
   Genes: MAHDIM_03190 or MAHDIM_04635

24. 3-hydroxyacyl-[acyl-carrier-protein] dehydratase (n-C18:0) (rxn07979_c0), EC 4.2.1.59, 4.2.1.58, 4.2.1.60, 4.2.1.61
   R-3-Hydroxyoctadecanoyl-acyl-carrierprotein- -> H2O + trans-octadec-2-enoyl-[acyl-carrier protein]  (cytosol)
   Genes: MAHDIM_03190 or MAHDIM_04635

25. 3-hydroxyacyl-[acyl-carrier-protein] dehydratase (n-C18:1) (rxn07980_c0), EC 4.2.1.59, 4.2.1.58, 4.2.1.60, 4.2.1.61
   (R)-3-hydroxy-cis-vacc-11-enoyl-[acyl-carrier protein] -> H2O + trans-3-cis-11-vacceoyl-[acyl-carrier protein]  (cytosol)
   Genes: MAHDIM_03190 or MAHDIM_04635

26. 3-oxoacyl-[acyl-carrier-protein] synthase (n-C12:1) (rxn07997_c0), EC 2.3.1.179, 2.3.1.41
   H+ + Malonyl-acyl-carrierprotein- + cis-dec-3-enoyl-[acyl-carrier protein] -> CO2 + ACP + 3-oxo-cis-dodec-5-enoyl-[acyl-carrier protein]  (cytosol)
   Genes: MAHDIM_04625

27. 3-oxoacyl-[acyl-carrier-protein] synthase (n-C14:1) (rxn07998_c0), EC 2.3.1.179, 2.3.1.41
   H+ + Malonyl-acyl-carrierprotein- + cis-dodec-5-enoyl-[acyl-carrier protein] -> CO2 + ACP + 3-oxo-cis-myristol-7-eoyl-[acyl-carrier protein]  (cytosol)
   Genes: MAHDIM_04625

28. 3-oxoacyl-[acyl-carrier-protein] synthase (n-C16:1) (rxn08000_c0), EC 2.3.1.179, 2.3.1.41
   H+ + Malonyl-acyl-carrierprotein- + Tetradecenoyl-ACP -> CO2 + ACP + 3-oxo-cis-palm-9-eoyl-[acyl-carrier protein]  (cytosol)
   Genes: MAHDIM_04625

29. 3-oxoacyl-[acyl-carrier-protein] synthase (n-C18:1) (rxn08002_c0), EC 2.3.1.179, 2.3.1.41
   H+ + Malonyl-acyl-carrierprotein- + Hexadecenoyl-ACP -> CO2 + ACP + 3-oxo-cis-vacc-11-enoyl-[acyl-carrier protein]  (cytosol)
   Genes: MAHDIM_04625

30. b-ketoacyl synthetase (Iso-C14:0) (rxn13667_c0), EC 2.3.1.179, 2.3.1.41
   12 H+ + 8 NADPH + 4 Malonyl-acyl-carrierprotein- + Iso-C6:0 ACP -> 4 H2O + 4 CO2 + 8 NADP + 4 ACP + Iso-C14:0 ACP  (cytosol)
   Genes: MAHDIM_04625

31. b-ketoacyl synthetase (Iso-C15:0) (rxn13668_c0), EC 2.3.1.179, 2.3.1.41
   12 H+ + 8 NADPH + 4 Malonyl-acyl-carrierprotein- + Iso-C7:0 ACP -> 4 H2O + 4 CO2 + 8 NADP + 4 ACP + iso-C15:0 ACP  (cytosol)
   Genes: MAHDIM_04625

32. b-ketoacyl synthetase (C15:0) (rxn13669_c0), EC 2.3.1.179, 2.3.1.41
   15 H+ + 10 NADPH + 5 Malonyl-acyl-carrierprotein- + Fatty Acid (n-C5:0 ACP) -> 5 H2O + 5 CO2 + 10 NADP + 5 ACP + pentadecanoyl-ACP (n-C15:0ACP)  (cytosol)
   Genes: MAHDIM_04625

33. b-ketoacyl synthetase (Iso-C16:0) (rxn13671_c0), EC 2.3.1.179, 2.3.1.41
   15 H+ + 10 NADPH + 5 Malonyl-acyl-carrierprotein- + Iso-C6:0 ACP -> 5 H2O + 5 CO2 + 10 NADP + 5 ACP + Iso-C16:0 ACP  (cytosol)
   Genes: MAHDIM_04625

34. b-ketoacyl synthetase (C17:0) (rxn13673_c0), EC 2.3.1.179, 2.3.1.41
   18 H+ + 12 NADPH + 6 Malonyl-acyl-carrierprotein- + Fatty Acid (n-C5:0 ACP) -> 6 H2O + 6 CO2 + 12 NADP + 6 ACP + heptadecanoyl-ACP (n-C17:0ACP)  (cytosol)
   Genes: MAHDIM_04625

35. MALONYL-ACPDECARBOX-RXN (rxn27984_c0), EC 2.3.1.179, 2.3.1.41
   H+ + Malonyl-acyl-carrierprotein- -> CO2 + Acetyl-ACP  (cytosol)
   Genes: MAHDIM_04625

36. Acyl-[acyl-carrier-protein]:malonyl-[acyl-carrier-protein] C-acyltransferase (decarboxylating) (rxn05347_c0), EC 2.3.1.180
   H+ + Malonyl-acyl-carrierprotein- + Acetyl-ACP -> CO2 + Acetoacetyl-ACP + ACP  (cytosol)
   Genes: MAHDIM_04390 or MAHDIM_04605 or MAHDIM_04625